Butanoate metabolism in Shewanella halifaxensis (strain HAW-EB4)
Subsystem of Path2Models BMID000000140779, a genome-scale metabolic model of Shewanella halifaxensis (strain HAW-EB4). It holds 28 reactions and 62 genes.
The model assigns no subsystems; reactions are grouped by the KEGG pathway of their KEGG reaction, so a group may be only a fragment of its pathway. Arrows are two-way because the pipeline did not curate directions.

1. succinyl-CoA:acetoacetate CoA-transferase, EC 2.8.3.5
   acetoacetate + succinyl-CoA(5-) ⇌ acetoacetyl-CoA(4-) + succinate(2-)  (intracellular)
   Genes: Shal_2908 or Shal_2909

2. (S)-3-Hydroxybutanoyl-CoA:NAD+ oxidoreductase, EC 1.1.1.157, 1.1.1.211, 1.1.1.35
   H(+) + NADH(2-) + acetoacetyl-CoA(4-) ⇌ (S)-3-hydroxybutanoyl-CoA(4-) + NAD(+)  (intracellular)
   Genes: Shal_0016 or Shal_2670

3. (S)-3-Hydroxybutanoyl-CoA hydro-lyase, EC 4.2.1.-, 4.2.1.116, 4.2.1.17, 4.2.1.55
   H2O + crotonoyl-CoA(4-) ⇌ (S)-3-hydroxybutanoyl-CoA(4-)  (intracellular)
   Genes: Shal_0016 or Shal_2127 or Shal_2129 or Shal_2670 or MetaCyc_GH1X_2193_MONOMER or MetaCyc_GH1X_2212_MONOMER or MetaCyc_GH1X_2214_MONOMER or MetaCyc_GH1X_2227_MONOMER or MetaCyc_GH1X_2974_MONOMER or MetaCyc_GH1X_2975_MONOMER or MetaCyc_GH1X_2991_MONOMER or MetaCyc_GH1X_3004_MONOMER or MetaCyc_GH1X_3784_MONOMER or MetaCyc_GH1X_3917_MONOMER

4. (S)-3-Hydroxybutanoyl-CoA 3-epimerase, EC 5.1.2.3
   (R)-3-hydroxybutanoyl-CoA(4-) ⇌ (S)-3-hydroxybutanoyl-CoA(4-)  (intracellular)
   Genes: Shal_0016 or Shal_2670

5. (S)-3-Hydroxybutanoyl-CoA:NADP+ oxidoreductase, EC 1.1.1.157, 1.1.1.35
   H(+) + acetoacetyl-CoA(4-) + NADPH ⇌ (S)-3-hydroxybutanoyl-CoA(4-) + NADP(+)  (intracellular)
   Genes: Shal_0016 or Shal_2670

6. Succinate-semialdehyde:NADP+ oxidoreductase, EC 1.2.1.16, 1.2.1.79
   2 H(+) + succinate(2-) + NADPH ⇌ 4-oxobutanoate + H2O + NADP(+)  (intracellular)
   Genes: Shal_1001 or MetaCyc_GH1X_1017_MONOMER

7. R03545, EC 1.1.1.-
   H(+) + butanal + NADPH ⇌ butan-1-ol + NADP(+)  (intracellular)
   Genes: Shal_3873

8. R03544, EC 1.1.1.-
   H(+) + NADH(2-) + butanal ⇌ butan-1-ol + NAD(+)  (intracellular)
   Genes: Shal_3873

9. Succinate-semialdehyde:NAD+ oxidoreductase, EC 1.2.1.16, 1.2.1.24
   2 H(+) + NADH(2-) + succinate(2-) ⇌ 4-oxobutanoate + H2O + NAD(+)  (intracellular)
   Genes: Shal_1001

10. butanal:NAD+ oxidoreductase (CoA-acylating), EC 1.2.1.10, 1.2.1.57
   H(+) + NADH(2-) + butanoyl-CoA ⇌ butanal + CoA + NAD(+)  (intracellular)
   Genes: Shal_2089 or Shal_2250

11. butanal:NADP+ oxidoreductase (CoA-acylating), EC 1.2.1.10, 1.2.1.57
   H(+) + butanoyl-CoA + NADPH ⇌ butanal + CoA + NADP(+)  (intracellular)

12. Butanoyl-CoA:(acceptor) 2,3-oxidoreductase, EC 1.3.1.44, 1.3.8.1, 1.3.99.2
   H(+) + NADH(2-) + crotonoyl-CoA(4-) ⇌ butanoyl-CoA + NAD(+)  (intracellular)
   Genes: Shal_1890

13. Butanoyl-CoA:oxygen 2-oxidoreductase, EC 1.3.3.6, 1.3.8.1, 1.3.8.7, 1.3.99.-, 1.3.99.2, 1.3.99.3
   H(+) + crotonoyl-CoA(4-) + FADH2 ⇌ H(+) + butanoyl-CoA + FAD  (intracellular)
   Genes: Shal_1890

14. Butanoyl-CoA:acetate CoA-transferase, EC 2.8.3.8
   acetyl-CoA(4-) + butyrate ⇌ butanoyl-CoA + acetate  (intracellular)
   Genes: MetaCyc_GH1X_3008_MONOMER

15. (E)-Glutaconate CoA-transferase, EC 2.8.3.12
   H(+) + 2-hydroxyglutarate(2-) + acetyl-CoA(4-) ⇌ acetate + 2-Hydroxyglutaryl-CoA  (intracellular)
   Genes: Shal_2125 or Shal_2126

16. 4-aminobutanoate:2-oxoglutarate aminotransferase, EC 2.6.1.19
   4-oxobutanoate + L-glutamate ⇌ 4-aminobutanoate + 2-oxoglutarate  (intracellular)
   Genes: Shal_1002 or MetaCyc_GH1X_1018_MONOMER

17. L-glutamate 1-carboxy-lyase (4-aminobutanoate-forming), EC 4.1.1.15, 4.1.1.19
   H(+) + L-glutamate ⇌ CO(2) + 4-aminobutanoate  (intracellular)
   Genes: Shal_2801 or Shal_3043 or MetaCyc_GH1X_3143_MONOMER

18. 4-aminobutyrate transaminase (pyruvate dependent), EC 2.6.1.-, 2.6.1.96
   4-oxobutanoate + L-alanine zwitterion ⇌ 4-aminobutanoate + pyruvate  (intracellular)
   Genes: Shal_1002

19. pyruvate:pyruvate acetaldehydetransferase (decarboxylating), EC 2.2.1.6, 4.1.3.18
   H(+) + 2 pyruvate ⇌ CO(2) + 2-acetyllactate  (intracellular)
   Genes: Shal_0842 or Shal_2387 or Shal_2388 or Shal_3943 or Shal_3944 or MetaCyc_GH1X_2479_MONOMER or MetaCyc_GH1X_2480_MONOMER or MetaCyc_GH1X_4076_MONOMER

20. pyruvate:ferredoxin 2-oxidoreductase (CoA-acetylating), EC 1.2.7.-, 1.2.7.1
   H(+) + CO(2) + reduced ferredoxin + acetyl-CoA(4-) ⇌ CoA + oxidized ferredoxin + pyruvate  (intracellular)
   Genes: Shal_0476 or Shal_0477 or Shal_0478 or Shal_2592 or Shal_0641

21. Acetyl-CoA:formate C-acetyltransferase, EC 1.97.1.4, 2.3.1.54
   CoA + pyruvate ⇌ acetyl-CoA(4-) + formate  (intracellular)
   Genes: Shal_2592 or Shal_0476 or Shal_0477 or Shal_0478 or MetaCyc_GH1X_2688_MONOMER

22. Acetyl-CoA:acetyl-CoA C-acetyltransferase, EC 2.3.1.16, 2.3.1.9
   CoA + acetoacetyl-CoA(4-) ⇌ 2 acetyl-CoA(4-)  (intracellular)
   Genes: Shal_2132 or Shal_2141 or Shal_2748 or Shal_2878

23. (S)-3-hydroxy-3-methylglutaryl-CoA acetoacetate-lyase (acetyl-CoA-forming), EC 4.1.3.4
   acetoacetate + acetyl-CoA(4-) ⇌ (3S)-3-hydroxy-3-methylglutaryl-CoA(5-)  (intracellular)
   Genes: Shal_2907

24. Glutaconyl-1-CoA carboxy-lyase, EC 1.3.8.6, 4.1.1.70
   H(+) + trans-glutaconyl-CoA ⇌ CO(2) + crotonoyl-CoA(4-)  (intracellular)
   Genes: MetaCyc_GH1X_1267_MONOMER

25. (3R)-3-Hydroxybutanoyl-CoA hydro-lyase, EC 1.1.1.36, 4.2.1.55
   H2O + crotonoyl-CoA(4-) ⇌ (R)-3-hydroxybutanoyl-CoA(4-)  (intracellular)

26. R04254, EC 2.3.1.-
   CoA + poly(3-hydroxybutyrate) ⇌ (R)-3-hydroxybutanoyl-CoA(4-)  (intracellular)
   Genes: Shal_1987

27. Succinate:ubiquinone oxidoreductase, EC 1.3.5.1
   succinate(2-) + Ubiquinone ⇌ Ubiquinol + fumarate(2-)  (intracellular)
   Genes: Shal_0776 or Shal_2490 or Shal_2491 or Shal_2492 or Shal_2493 or Shal_2847 or Shal_3896 or Shal_3897 or Shal_3898 or Shal_3899

28. Maleate cis-trans-isomerase, EC 5.2.1.1
   fumarate(2-) ⇌ maleate(2-)  (intracellular)
   Genes: Shal_0169

Genes: Shal_1890, Shal_0016, Shal_2670, Shal_2127, Shal_2129, MetaCyc_GH1X_2193_MONOMER, MetaCyc_GH1X_2212_MONOMER, MetaCyc_GH1X_2214_MONOMER, MetaCyc_GH1X_2227_MONOMER, MetaCyc_GH1X_2974_MONOMER, MetaCyc_GH1X_2975_MONOMER, MetaCyc_GH1X_2991_MONOMER, MetaCyc_GH1X_3004_MONOMER, MetaCyc_GH1X_3784_MONOMER, MetaCyc_GH1X_3917_MONOMER, Shal_2132, Shal_2141, Shal_2748, Shal_2878, Shal_2907, Shal_2908, Shal_2909, Shal_1001, MetaCyc_GH1X_1017_MONOMER, Shal_1002, MetaCyc_GH1X_1018_MONOMER, Shal_2801, Shal_3043, MetaCyc_GH1X_3143_MONOMER, Shal_0842, Shal_2387, Shal_2388, Shal_3943, Shal_3944, MetaCyc_GH1X_2479_MONOMER, MetaCyc_GH1X_2480_MONOMER, MetaCyc_GH1X_4076_MONOMER, Shal_2592, Shal_0476, Shal_0477, Shal_0478, MetaCyc_GH1X_2688_MONOMER, Shal_1987, Shal_2089, Shal_2250, Shal_3873, Shal_0169, Shal_2125, Shal_2126, Shal_0641, Shal_0776, Shal_2490, Shal_2491, Shal_2492, Shal_2493, Shal_2847, Shal_3896, Shal_3897, Shal_3898, Shal_3899, MetaCyc_GH1X_3008_MONOMER, MetaCyc_GH1X_1267_MONOMER